2702.172 (emmamglass/bacterialvaginosis_interactions): Exchange and demand reactions
Organism: Gardnerella vaginalis
108 reactions.

Boundary reactions, extracellular, both ways: L-Prolinylglycine; dAMP; hexadecanoyl-acp; L-ala-L-his; Mg; fe3; 3MOP; TPP; Oxaloacetate; Na+; Verbascose; 5-Methyltetrahydrofolate; Cl-; L-ala-L-leu; Mn2+; Sphinganine 1-phosphate; UDP-N-acetylglucosamine; L-alanine-D-glutamate-meso-2,6-diaminoheptanedioate-D-alanine; Farnesyldiphosphate; Dethiobiotin; tetracosanoate; Trithionate; Quinolinate; fructoselysine; Acetyl-ACP; L-ala-L-gln; Sulfate; 3-Methyl-2-oxobutanoate; Ca2+; Co3+; FADH2; Farnesylfarnesylgeraniol; Catechol; K+; Malonyl-CoA; Tetrathionate; Ala-Ala; Citrate; L-met-L-ala; Tetradecenoyl-CoA; Selenocysteine; L-Malate; Selenite; H+; H2O; methymenaquinol 7; Nitrite; Nitrate; Sulfite; Ubiquinol-8; Menaquinol 8; L-Alanine; L-Arginine; L-Asparagine; L-Aspartate; L-Cysteine; L-Glutamine; L-Glutamate; Glycine; L-Histidine; L-Isoleucine; L-Leucine; L-Lysine; L-Methionine; L-Phenylalanine; L-Proline; L-Serine; L-Threonine; L-Tryptophan; L-Tyrosine; L-Valine; D-Glucose; Co2+; Fe2+; 4MOP; Putrescine; Succinate; PACT; Niacin; LL-2,6-Diaminopimelate; Citrulline; Prephenate; 4-Hydroxybutanoate; 2-Hydroxybutyrate; 5-10-Methylenetetrahydrofolate; Galactose; Dephospho-CoA; Sarcosine; Dihydropteroate; N-Acetyl-D-glucosamine1-phosphate; N-Acetylputrescine; NH3; Phosphopantetheine; Pantoate; FAD; L-alanine-D-glutamate-meso-2,6-diaminoheptanedioate; 2-Dehydropantoate; O2; Selenate; 6-hydroxymethyl dihydropterin; N2; Ubiquinone-8.

Boundary reactions, cytosol, leaves the system: Biomass.

Boundary reactions, extracellular, leaves the system: 2-Oxoglutarate; Phosphate; Fumarate; 1,3-Bisphospho-D-glycerate; UDPglucuronate.